Cardiolipin Biosynthesis CL(18:0/16:1(9Z)/18:1(9Z)/16:1(9Z)) (SMP0069438, PW070451)

Organism: Mus musculus
Category: Metabolite Pathway / Metabolic
Propagated by homology from SMP0027989

Description
Cardiolipin (CL) is an important component of the inner mitochondrial membrane where it constitutes about 20% of the total lipid composition. It is essential for the optimal function of numerous enzymes that are involved in mitochondrial energy metabolism (Wikipedia). Cardiolipin biosynthesis occurs mainly in the mitochondria, but there also exists an alternative synthesis route for CDP-diacylglycerol that takes place in the endoplasmic reticulum. This second route may supplement this pathway. All membrane-localized enzymes are coloured dark green in the image. First, dihydroxyacetone phosphate (or glycerone phosphate) from glycolysis is used by the cytosolic enzyme glycerol-3-phosphate dehydrogenase [NAD(+)] to synthesize sn-glycerol 3-phosphate. Second, the mitochondrial outer membrane enzyme glycerol-3-phosphate acyltransferase esterifies an acyl-group to the sn-1 position of sn-glycerol 3-phosphate to form 1-acyl-sn-glycerol 3-phosphate (lysophosphatidic acid or LPA). Third, the enzyme 1-acyl-sn-glycerol-3-phosphate acyltransferase converts LPA into phosphatidic acid (PA or 1,2-diacyl-sn-glycerol 3-phosphate) by esterifying an acyl-group to the sn-2 position of the glycerol backbone. PA is then transferred to the inner mitochondrial membrane to continue cardiolipin synthesis. Fourth, magnesium-dependent phosphatidate cytidylyltransferase catalyzes the conversion of PA into CDP-diacylglycerol. Fifth, CDP-diacylglycerol--glycerol-3-phosphate 3-phosphatidyltransferase synthesizes phosphatidylglycerophosphate (PGP). Sixth, phosphatidylglycerophosphatase and protein-tyrosine phosphatase dephosphorylates PGP to form phosphatidylglycerol (PG). Last, cardiolipin synthase catalyzes the synthesis of cardiolipin by transferring a phosphatidyl group from a second CDP-diacylglycerol to PG. It requires a divalent metal cation cofactor.

Proteins
Glycerol-3-phosphate acyltransferase 1, mitochondrial (Gpam, Q61586); Phosphatidylglycerophosphatase and protein-tyrosine phosphatase 1 (Ptpmt1, Q66GT5); CDP-diacylglycerol--glycerol-3-phosphate 3-phosphatidyltransferase, mitochondrial (Pgs1, Q8BHF7); Phosphatidate cytidylyltransferase 2 (Cds2, Q99L43); 1-acyl-sn-glycerol-3-phosphate acyltransferase epsilon (Agpat5, Q9D1E8); Cardiolipin synthase (CMP-forming) (Crls1, Q80ZM8); Glycerol-3-phosphate dehydrogenase [NAD(+)], cytoplasmic (Gpd1, P13707)

Metabolites
CDP-DG(18:0/16:1(9Z)); CDP-DG(18:1(9Z)/16:1(9Z)); CL(18:0/16:1(9Z)/18:1(9Z)/16:1(9Z)); Coenzyme A; Cytidine monophosphate; Cytidine triphosphate; Dihydroxyacetone phosphate; Glycerol 3-phosphate; Hydrogen Ion; LPA(18:0/0:0); NAD; NADH; PA(18:0/16:1(9Z)); PG(18:0/16:1(9Z)); PGP(18:0/16:1(9Z)); Palmitoleyl-CoA; Phosphate; Pyrophosphate; Stearoyl-CoA; Water

Reactions and transport
1. NADH + Dihydroxyacetone phosphate + Hydrogen Ion => NAD + Glycerol 3-phosphate; enzyme: Glycerol-3-phosphate dehydrogenase [NAD(+)], cytoplasmic (Gpd1)
2. Stearoyl-CoA + Glycerol 3-phosphate => Coenzyme A + LPA(18:0/0:0); enzyme: Glycerol-3-phosphate acyltransferase 1, mitochondrial (Gpam)
3. LPA(18:0/0:0) + Palmitoleyl-CoA => Coenzyme A + PA(18:0/16:1(9Z)); enzyme: 1-acyl-sn-glycerol-3-phosphate acyltransferase epsilon (Agpat5)
4. Transport: PA(18:0/16:1(9Z)) [Mitochondrial Outer Membrane] => PA(18:0/16:1(9Z)) [Mitochondrial Inner Membrane]
5. Cytidine triphosphate + PA(18:0/16:1(9Z)) => Pyrophosphate + CDP-DG(18:0/16:1(9Z)); enzyme: Phosphatidate cytidylyltransferase 2 (Cds2); EC 2.7.7.41
6. CDP-DG(18:0/16:1(9Z)) + Glycerol 3-phosphate => Cytidine monophosphate + PGP(18:0/16:1(9Z)); enzyme: CDP-diacylglycerol--glycerol-3-phosphate 3-phosphatidyltransferase, mitochondrial (Pgs1); EC 2.7.8.5
7. Water + PGP(18:0/16:1(9Z)) => PG(18:0/16:1(9Z)) + Phosphate; enzyme: Phosphatidylglycerophosphatase and protein-tyrosine phosphatase 1 (Ptpmt1)
8. PG(18:0/16:1(9Z)) + CDP-DG(18:1(9Z)/16:1(9Z)) => Cytidine monophosphate + CL(18:0/16:1(9Z)/18:1(9Z)/16:1(9Z)); enzyme: Cardiolipin synthase (CMP-forming) (Crls1)

Linked pathways
Glycolysis via Dihydroxyacetone phosphate

References
PMID 22409430